One subsystem of SRR9274688.asm1 (Gibbons-Lab/2021_microbiome_course_data), a genome-scale metabolic model of an organism or community that the file does not name: 16 reactions and 17 genes.
The model file names no subsystems; reactions are grouped by the subsystem or pathway that their identifiers have in BiGG, VMH, KEGG or MetaCyc, so a group may be only a fragment of its pathway.

1. AAAN
   Acetaldehyde + Acetyl-CoA + H+ + NADH <=> S-acetoin + CoA + NAD+  (cytosol)
   Genes: k141_282_2 and k141_282_5

2. Alcohol dehydrogenase (butanol) NADP depnedent, EC 1.1.1.-, 1.1.1.1, 1.1.1.188, 1.1.1.2, 1.1.1.21
   Butanol + NADP+ => Butanal + H+ + NADPH  (cytosol)
   Genes: k141_143_14

3. Butanol synthase, EC 1.1.1.-
   Butanal + H+ + NADH <=> 1-Butanol + NAD+  (cytosol)
   Genes: k141_131_3 or k141_143_14 or k141_204_3

4. Butanol synthase (NADPH), EC 1.1.1.-, 1.1.1.1, 1.1.1.188, 1.1.1.2, 1.1.1.21
   Butanal + H+ + NADPH => 1-Butanol + NADP+  (cytosol)
   Genes: k141_143_14

5. 3-HYDROXYBUTYRATE-DEHYDROGENASE-RXN, EC 1.1.1.30
   (R)-3-Hydroxybutanoate + NAD+ <=> Acetoacetate + H+ + NADH  (cytosol)
   Genes: k141_261_2 or k141_27_24

6. R R  butanediol dehydrogenase, EC 1.1.1.4
   R R 2 3 Butanediol + NAD+ <=> R Acetoin + H+ + NADH  (cytosol)
   Genes: k141_173_3 or k141_176_50 or k141_190_1 or k141_27_24

7. Acetoin dehydrogenase, EC 1.1.1.303
   R Acetoin + NAD+ => Diacetyl + H+ + NADH  (cytosol)
   Genes: k141_27_24

8. ACTD_1
   Diacetyl + NADH + H+ => R Acetoin + NAD+  (cytosol)
   Genes: k141_44_61

9. Acetoin dehydrogenase
   R Acetoin + NADP+ => Diacetyl + H+ + NADPH  (cytosol)
   Genes: k141_27_24

10. SAOR
   Diacetyl + NADH + H+ => S-acetoin + NAD+  (cytosol)
   Genes: k141_44_61

11. Butyrate kinase, EC 2.7.2.7
   ATP + Butyrate (n-C4:0) <=> ADP + Butanoyl phosphate  (cytosol)
   Genes: k141_248_40

12. Phosphate butyryltransferase, EC 2.3.1.19
   Butanoyl-CoA + Phosphate <=> Butanoyl phosphate + CoA  (cytosol)
   Genes: k141_248_39 or k141_253_52

13. HCO3 equilibration reaction, EC 4.2.1.1
   CO2 + H2O <=> H+ + Bicarbonate  (cytosol)
   Genes: k141_238_23 or k141_92_33 (can also be spontaneous)

14. T2ECR
   Crotonoyl-CoA + H+ + NADPH => Butanoyl-CoA + NADP+  (cytosol)
   Genes: k141_220_46

15. BNOCA
   Butanoyl-CoA + H+ + NADPH => Butanal + CoA + NADP+  (cytosol)
   Genes: k141_143_14

16. Butyryl-coA reductase (NADH), EC 1.2.1.10, 1.2.1.57, 1.2.1.87
   Butanoyl-CoA + H+ + NADH => Butanal + CoA + NAD+  (cytosol)
   Genes: k141_143_14

Subsystem: Butanoate metabolism